Path2Models BMID000000140596: alpha-Linolenic acid metabolism
Organism: Olsenella uli (strain ATCC 49627 / DSM 7084 / CIP 109912 / JCM 12494 / VPI D76D-27C)
6 reactions and 2 genes.
The model assigns no subsystems; reactions are grouped by the KEGG pathway of their KEGG reaction, so a group may be only a fragment of its pathway. Arrows are two-way because the pipeline did not curate directions.

1. R07897, EC 4.2.1.17, 4.2.1.74
   H2O + OPC4-trans-2-enoyl-CoA ⇌ OPC4-3-hydroxyacyl-CoA  (intracellular)
   Genes: MetaCyc_GHMD_187_MONOMER

2. R07898, EC 1.1.1.211, 1.1.1.35
   H(+) + NADH(2-) + OPC4-3-ketoacyl-CoA ⇌ OPC4-3-hydroxyacyl-CoA + NAD(+)  (intracellular)
   Genes: MetaCyc_GHMD_291_MONOMER

3. R07890, EC 1.1.1.211, 1.1.1.35
   H(+) + NADH(2-) + OPC8-3-ketoacyl-CoA ⇌ OPC8-3-hydroxyacyl-CoA + NAD(+)  (intracellular)
   Genes: MetaCyc_GHMD_291_MONOMER

4. R07889, EC 4.2.1.17, 4.2.1.74
   H2O + OPC8-trans-2-enoyl-CoA ⇌ OPC8-3-hydroxyacyl-CoA  (intracellular)
   Genes: MetaCyc_GHMD_187_MONOMER

5. R07894, EC 1.1.1.211, 1.1.1.35
   H(+) + NADH(2-) + OPC6-3-ketoacyl-CoA ⇌ OPC6-3-hydroxyacyl-CoA + NAD(+)  (intracellular)
   Genes: MetaCyc_GHMD_291_MONOMER

6. R07893, EC 4.2.1.17, 4.2.1.74
   H2O + OPC6-trans-2-enoyl-CoA ⇌ OPC6-3-hydroxyacyl-CoA  (intracellular)
   Genes: MetaCyc_GHMD_187_MONOMER

Genes: MetaCyc_GHMD_187_MONOMER, MetaCyc_GHMD_291_MONOMER